Folate biosynthesis in Campylobacter jejuni subsp. jejuni (strain S3)
Subsystem of Path2Models BMID000000142668, a genome-scale metabolic model of Campylobacter jejuni subsp. jejuni (strain S3). It holds 19 reactions and 13 genes.
The model assigns no subsystems; reactions are grouped by the KEGG pathway of their KEGG reaction, so a group may be only a fragment of its pathway. Arrows are two-way because the pipeline did not curate directions.

reaction | equation | compartment | EC | gene rule | PMID
chorismate:L-glutamine aminotransferase | chorismate(2-) + L-glutamine zwitterion ⇌ 4-amino-4-deoxychorismate(1-) + L-glutamate | intracellular | 2.6.1.85 | CJS3_0906 | -
4-amino-4-deoxychorismate pyruvate-lyase | H(+) + pyruvate + 4-aminobenzoate ⇌ 4-amino-4-deoxychorismate(1-) | intracellular | 4.1.3.38 | CJS3_0906 | -
Tetrahydrofolyl-[Glu](n):L-glutamate gamma-ligase (ADP-forming) | Tetrahydrofolyl-[Glu](n) + ATP + L-glutamate ⇌ Tetrahydrofolyl-[Glu](n) + ADP + phosphate | intracellular | 6.3.2.17 | CJS3_1135 | -
Tetrahydrofolate:L-glutamate gamma-ligase (ADP-forming) | ATP + (6S)-5,6,7,8-tetrahydrofolate + L-glutamate ⇌ a tetrahydrofolate-glutamate + ADP + phosphate | intracellular | 6.3.2.17 | CJS3_1135 | -
7,8-dihydropteroate:L-glutamate ligase (ADP-forming) | H(+) + dihydrofolate(2-) + ADP + phosphate ⇌ ATP + L-glutamate + 7,8-dihydropteroate | intracellular | 6.3.2.12, 6.3.2.17 | CJS3_1135 | -
2-amino-4-hydroxy-6-hydroxymethyl-7,8-dihydropteridine-diphosphate:4-aminobenzoate 2-amino-4-hydroxydihydropteridine-6-methenyltransferase | 2-Amino-4-hydroxy-6-hydroxymethyl-7,8-dihydropteridine diphosphate + 4-aminobenzoate ⇌ diphosphate(3-) + 7,8-dihydropteroate | intracellular | 2.5.1.15 | CJS3_0575 | -
2-amino-4-hydroxy-6-hydroxymethyl-7,8-dihydropteridine:4-aminobenzoate 2-amino-4-hydroxydihydropteridine-6-methenyltransferase | H2O + 7,8-dihydropteroate ⇌ 4-aminobenzoate + 2-amino-6-(hydroxymethyl)-7,8-dihydropteridin-4-ol | intracellular | 2.5.1.15 | CJS3_0575 | -
ATP:2-amino-4-hydroxy-6-hydroxymethyl-7,8-dihydropteridine 6'-pyrophosphotransferase | H(+) + 2-Amino-4-hydroxy-6-hydroxymethyl-7,8-dihydropteridine diphosphate + AMP ⇌ ATP + 2-amino-6-(hydroxymethyl)-7,8-dihydropteridin-4-ol | intracellular | 2.7.6.3 | CJS3_0065 | -
2-amino-4-hydroxy-6-(D-erythro-1,2,3-trihydroxypropyl)-7,8-dihydropteridine glycolaldehyde-lyase | 7,8-dihydroneopterin ⇌ glycolaldehyde + 2-amino-6-(hydroxymethyl)-7,8-dihydropteridin-4-ol | intracellular | 4.1.2.25 | CJS3_0347 | -
GTP 8,9-lyase (cyclic pyranopterin monophosphate-forming) | H2O + GTP ⇌ diphosphate(3-) + cyclic pyranopterin monophosphate hydrate | intracellular | 4.1.99.18 | CJS3_0160 or CJS3_0242 | -
R09395 | cyclic pyranopterin monophosphate hydrate + 2 a sulfur acceptor ⇌ Molybdopterin | intracellular | - | CJS3_1597 or CJS3_1598 | -
GTP 8,9-hydrolase | H(+) + H2O + GTP ⇌ Formamidopyrimidine nucleoside triphosphate | intracellular | 3.5.4.16 | CJS3_0190 | -
formamidopyrimidine nucleoside triphosphate amidohydrolase | H2O + Formamidopyrimidine nucleoside triphosphate ⇌ 2 H(+) + formate + triaminopyrimidine triphosphate | intracellular | 3.5.4.16 | CJS3_0190 | -
2,5-Diaminopyrimidine nucleoside triphosphate mutase | H(+) + triaminopyrimidine triphosphate ⇌ 2,5-Diamino-6-(5'-triphosphoryl-3',4'-trihydroxy-2'-oxopentyl)- amino-4-oxopyrimidine | intracellular | 3.5.4.16 | CJS3_0190 | -
2-Amino-4-hydroxy-6-(erythro-1,2,3-trihydroxypropyl) dihydropteridine triphosphate hydrolase | H(+) + H2O + 7,8-dihydroneopterin 3'-triphosphate(4-) ⇌ 2,5-Diamino-6-(5'-triphosphoryl-3',4'-trihydroxy-2'-oxopentyl)- amino-4-oxopyrimidine | intracellular | 3.5.4.16 | CJS3_0190 | -
7-carboxy-7-carbaguanine:ammonia ligase (ADP-forming) | H(+) + H2O + 7-cyano-7-deazaguanine + ADP + phosphate ⇌ NH4(+) + ATP + 7-carboxy-7-deazaguanine | intracellular | 6.3.4.20 | CJS3_0016 | -
7-aminomethyl-7-carbaguanine:NADP+ oxidoreductase | 3 H(+) + 7-cyano-7-deazaguanine + 2 NADPH ⇌ 7-ammoniomethyl-7-deazaguanine + 2 NADP(+) | intracellular | 1.7.1.13 | CJS3_1801 | -
2-amino-4-hydroxy-6-(erythro-1,2,3-trihydroxypropyl) dihydropteridine triphosphate lyase | H(+) + triphosphate(4-) + 6-pyruvoyl-5,6,7,8-tetrahydropterin ⇌ H(+) + 7,8-dihydroneopterin 3'-triphosphate(4-) | intracellular | 4.2.3.12 | CJS3_0158 | -
7,8-dihydroneopterin 3'-triphosphate acetaldehyde-lyase (6-carboxy-5,6,7,8-tetrahydropterin and triphosphate-forming) | H(+) + H2O + 7,8-dihydroneopterin 3'-triphosphate(4-) ⇌ 2 H(+) + 6-carboxy-5,6,7,8-tetrahydropterin + triphosphate(4-) + acetaldehyde | intracellular | 4.1.2.50 | CJS3_0158 | -

Genes: CJS3_0906, CJS3_1135, CJS3_0575, CJS3_0065, CJS3_0347, CJS3_0190, CJS3_0158, CJS3_0160, CJS3_0242, CJS3_1597, CJS3_1598, CJS3_0016, CJS3_1801